# Cardiolipin Biosynthesis CL(16:0/20:2(11Z,14Z)/14:0/18:2(9Z,12Z)) (SMP0206995)

Organism: Homo sapiens
Category: Metabolite Pathway / Metabolic

## Description
Cardiolipin (CL) is an important component of the inner mitochondrial membrane where it constitutes about 20% of the total lipid composition. It is essential for the optimal function of numerous enzymes that are involved in mitochondrial energy metabolism (Wikipedia). Cardiolipin biosynthesis occurs mainly in the mitochondria, but there also exists an alternative synthesis route for CDP-diacylglycerol that takes place in the endoplasmic reticulum. This second route may supplement this pathway. All membrane-localized enzymes are coloured dark green in the image. First, dihydroxyacetone phosphate (or glycerone phosphate) from glycolysis is used by the cytosolic enzyme glycerol-3-phosphate dehydrogenase [NAD(+)] to synthesize sn-glycerol 3-phosphate. Second, the mitochondrial outer membrane enzyme glycerol-3-phosphate acyltransferase esterifies an acyl-group to the sn-1 position of sn-glycerol 3-phosphate to form 1-acyl-sn-glycerol 3-phosphate (lysophosphatidic acid or LPA). Third, the enzyme 1-acyl-sn-glycerol-3-phosphate acyltransferase converts LPA into phosphatidic acid (PA or 1,2-diacyl-sn-glycerol 3-phosphate) by esterifying an acyl-group to the sn-2 position of the glycerol backbone. PA is then transferred to the inner mitochondrial membrane to continue cardiolipin synthesis. Fourth, magnesium-dependent phosphatidate cytidylyltransferase catalyzes the conversion of PA into CDP-diacylglycerol. Fifth, CDP-diacylglycerol--glycerol-3-phosphate 3-phosphatidyltransferase synthesizes phosphatidylglycerophosphate (PGP). Sixth, phosphatidylglycerophosphatase and protein-tyrosine phosphatase dephosphorylates PGP to form phosphatidylglycerol (PG). Last, cardiolipin synthase catalyzes the synthesis of cardiolipin by transferring a phosphatidyl group from a second CDP-diacylglycerol to PG. It requires a divalent metal cation cofactor.

## Proteins
Glycerol-3-phosphate dehydrogenase [NAD(+)], cytoplasmic (GPD1, P21695); 1-Acyl-sn-glycerol-3-phosphate acyltransferase epsilon (AGPAT5, Q9NUQ2); Phosphatidate cytidylyltransferase 2 (CDS2, O95674); CDP-diacylglycerol--glycerol-3-phosphate 3-phosphatidyltransferase, mitochondrial (PGS1, Q32NB8); Phosphatidylglycerophosphatase and protein-tyrosine phosphatase 1 (PTPMT1, Q8WUK0); Cardiolipin synthase (CRLS1, Q9UJA2); Glycerol-3-phosphate acyltransferase

## Genes in the diagram
GPAM

## Metabolites
CDP-DG(14:0/18:2(9Z,12Z)); Coenzyme A; Cytidine monophosphate; Cytidine triphosphate; Dihydroxyacetone phosphate; Eicosadienoyl-CoA; Glycerol 3-phosphate; Hydrogen Ion; LysoPA(16:0/0:0); NAD; NADH; PA(16:0/20:2(11Z,14Z)); PG(16:0/16:0); Phosphate; Pyrophosphate; Water

## Reactions among these elements
1. Dihydroxyacetone phosphate + NADH => Glycerol 3-phosphate + NAD; enzyme: Glycerol-3-phosphate dehydrogenase [NAD(+)], cytoplasmic (GPD1)
2. LysoPA(16:0/0:0) + Eicosadienoyl-CoA => Coenzyme A + PA(16:0/20:2(11Z,14Z)); enzyme: 1-Acyl-sn-glycerol-3-phosphate acyltransferase epsilon

## References
PMID 16678169, PMID 21173190, PMID 22409430, PMID 16460752, PMID 24549054, PMID 7772607, PMID 14702039, PMID 17974005